Inositol phosphate metabolism in Enterococcus faecalis T21
Subsystem of AGORA2 Enterococcus faecalis T21, a genome-scale metabolic model of Enterococcus faecalis T21, version 2.01. It holds 3 reactions and 1 gene.

reaction | equation | compartment | EC | gene rule | PMID
MI1PP: Myo-Inositol 1-Phosphatase | Water + 1D-myo-inositol 1-phosphate(2-) => myo-inositol + hydrogenphosphate | cytosol | 3.1.3.25 | UMW_RS14065 | -
MI3PP: Myo-Inositol 3-Phosphatase | Water + 1D-myo-inositol 3-phosphate(2-) => myo-inositol + hydrogenphosphate | cytosol | 3.1.3.25 | UMW_RS14065 | -
MI4PP: Myo-Inositol 4-Phosphatase | Water + 1D-myo-inositol 4-phosphate(2-) => myo-inositol + hydrogenphosphate | cytosol | 3.1.3.25 | UMW_RS14065 | -